AGORA2 Escherichia coli p0305293 15: Transport, periplasmatic (part 3 of 6)
Organism: Escherichia coli p0305293 15
1143 reactions.

reaction | equation | compartment | EC | gene rule | PMID
CSNtex: cytosine diffusion extracellular to periplasm | cytosine [extracellular space] <=> cytosine [periplasm] | several | - | - | -
CSNt2pp: cytosine transport in via proton symport, periplasmatic | cytosine [periplasm] + H+ [periplasm] => cytosine [cytosol] + H+ [cytosol] | several | - | - | -
CTBTtex: crotonobetaine diffusion extracellular to periplasm | crotonobetaine [extracellular space] <=> crotonobetaine [periplasm] | several | - | - | -
CTBTtpp: Crotonobetaine transport, periplasmatic | crotonobetaine [cytosol] => crotonobetaine [periplasm] | several | - | - | -
CU2tex: Cu2+ diffusion extracellular to periplasm | Cu2+ [extracellular space] <=> Cu2+ [periplasm] | several | - | - | -
Cuabcpp: Copper transport via ABC system, periplasmatic | ATP [cytosol] + Cu2+ [periplasm] + H2O [cytosol] => ADP [cytosol] + Cu2+ [cytosol] + H+ [cytosol] + phosphate [cytosol] | several | - | - | -
Cut1pp: Copper export via ATPase, periplasmatic | ATP [cytosol] + Cu2+ [cytosol] + H2O [cytosol] => ADP [cytosol] + Cu2+ [periplasm] + H+ [cytosol] + phosphate [cytosol] | several | - | - | -
CVM1GLUCtex: cerivastatin-M1-glucuronide diffusion extracellular to periplasm | cerivastatin-M1-glucuronide [extracellular space] <=> cerivastatin-M1-glucuronide [periplasm] | several | - | - | -
CVM1GLUCt2pp: Glucuronate transport in via proton symport cerivastatin-M1-glucuronide, periplasmatic | cerivastatin-M1-glucuronide [periplasm] + H+ [periplasm] => cerivastatin-M1-glucuronide [cytosol] + H+ [cytosol] | several | - | - | -
CVM23GLUCtex: cerivastatin-M23-glucuronide diffusion extracellular to periplasm | cerivastatin-M23-glucuronide [extracellular space] <=> cerivastatin-M23-glucuronide [periplasm] | several | - | - | -
CVM23GLUCt2pp: Glucuronate transport in via proton symport cerivastatin-M23-glucuronide, periplasmatic | cerivastatin-M23-glucuronide [periplasm] + H+ [periplasm] => cerivastatin-M23-glucuronide [cytosol] + H+ [cytosol] | several | - | - | -
CYNTtex: Cyanate diffusion extracellular to periplasm | Cyanate [extracellular space] <=> Cyanate [periplasm] | several | - | - | -
CYNTt2pp: Cyanate transport via proton symport, periplasmatic | Cyanate [periplasm] + H+ [periplasm] => Cyanate [cytosol] + H+ [cytosol] | several | - | - | -
CYTDtex: Cytidine diffusion extracellular to periplasm | Cytidine [extracellular space] <=> Cytidine [periplasm] | several | - | - | -
CYTDt2pp: cytidine transport in via proton symport, periplasmatic | Cytidine [periplasm] + H+ [periplasm] => Cytidine [cytosol] + H+ [cytosol] | several | - | - | -
CYTDt4pp: Cytidine Transport in via Sodium Symport, periplasmatic | Cytidine [periplasm] + Sodium [periplasm] => Cytidine [cytosol] + Sodium [cytosol] | several | - | - | -
CZPtex: Clonazepam diffusion extracellular to periplasm | Clonazepam [extracellular space] <=> Clonazepam [periplasm] | several | - | - | -
DAA_GLCtex: Deaminated Amiodarone Glucuronide (M14) diffusion extracellular to periplasm | Deaminated Amiodarone Glucuronide (M14) [extracellular space] <=> Deaminated Amiodarone Glucuronide (M14) [periplasm] | several | - | - | -
DAA_GLCt2pp: Glucuronate transport in via proton symport Deaminated Amiodarone Glucuronide (M14), periplasmatic | Deaminated Amiodarone Glucuronide (M14) [periplasm] + H+ [periplasm] => Deaminated Amiodarone Glucuronide (M14) [cytosol] + H+ [cytosol] | several | - | - | -
DAAtepp: beta-glucuronidase reaction product export Deaminated Amiodarone (M5), periplasmatic | Deaminated Amiodarone (M5) [cytosol] => Deaminated Amiodarone (M5) [periplasm] | several | - | - | -
DAAtex: Deaminated Amiodarone (M5) diffusion extracellular to periplasm | Deaminated Amiodarone (M5) [extracellular space] <=> Deaminated Amiodarone (M5) [periplasm] | several | - | - | -
DAD_2tex: 2-deoxyadenosine diffusion extracellular to periplasm | 2-deoxyadenosine [extracellular space] <=> 2-deoxyadenosine [periplasm] | several | - | - | -
DADNt2rpp: deoxyadenosine transport in via proton symport reversible, periplasmatic | 2-deoxyadenosine [periplasm] + H+ [periplasm] <=> 2-deoxyadenosine [cytosol] + H+ [cytosol] | several | - | - | -
DCF_GLCtex: Diclofenac Acyl Glucuronide diffusion extracellular to periplasm | Diclofenac Acyl Glucuronide [extracellular space] <=> Diclofenac Acyl Glucuronide [periplasm] | several | - | - | -
DCF_GLCt2pp: Glucuronate transport in via proton symport Diclofenac Acyl Glucuronide, periplasmatic | Diclofenac Acyl Glucuronide [periplasm] + H+ [periplasm] => Diclofenac Acyl Glucuronide [cytosol] + H+ [cytosol] | several | - | - | -
DCFtepp: beta-glucuronidase reaction product export Diclofenac, periplasmatic | Diclofenac [cytosol] => Diclofenac [periplasm] | several | - | - | -
DCFtex: Diclofenac diffusion extracellular to periplasm | Diclofenac [extracellular space] <=> Diclofenac [periplasm] | several | - | - | -
DCYTtex: Deoxycytidine diffusion extracellular to periplasm | Deoxycytidine [extracellular space] <=> Deoxycytidine [periplasm] | several | - | - | -
DCYTt2rpp: deoxycytidine transport in via proton symport reversible, periplasmatic | Deoxycytidine [periplasm] + H+ [periplasm] <=> Deoxycytidine [cytosol] + H+ [cytosol] | several | - | - | -
DDEA_GLCtex: Di-N-Desethylamiodarone Glucuronide Conjugate (DDEA_Glc)  diffusion extracellular to periplasm | Di-N-Desethylamiodarone Glucuronide Conjugate (DDEA_Glc) [extracellular space] <=> Di-N-Desethylamiodarone Glucuronide Conjugate (DDEA_Glc) [periplasm] | several | - | - | -
DDEA_GLCt2pp: Glucuronate transport in via proton symport Di-N-Desethylamiodarone Glucuronide Conjugate (DDEA_Glc), periplasmatic | Di-N-Desethylamiodarone Glucuronide Conjugate (DDEA_Glc) [periplasm] + H+ [periplasm] => Di-N-Desethylamiodarone Glucuronide Conjugate (DDEA_Glc) [cytosol] + H+ [cytosol] | several | - | - | -
DDEAtepp: beta-glucuronidase reaction product export Di-N-Desethylamiodarone (DDEA), periplasmatic | Di-N-Desethylamiodarone (DDEA) [cytosol] => Di-N-Desethylamiodarone (DDEA) [periplasm] | several | - | - | -
DDEAtex: Di-N-Desethylamiodarone (DDEA)  diffusion extracellular to periplasm | Di-N-Desethylamiodarone (DDEA) [extracellular space] <=> Di-N-Desethylamiodarone (DDEA) [periplasm] | several | - | - | -
DES_ASTZL_GLCtex: Desmethylastemozole Glucuronide diffusion extracellular to periplasm | Desmethylastemozole Glucuronide [extracellular space] <=> Desmethylastemozole Glucuronide [periplasm] | several | - | - | -
DES_ASTZL_GLCt2pp: Glucuronate transport in via proton symport Desmethylastemozole Glucuronide, periplasmatic | Desmethylastemozole Glucuronide [periplasm] + H+ [periplasm] => Desmethylastemozole Glucuronide [cytosol] + H+ [cytosol] | several | - | - | -
DES_ASTZLtepp: beta-glucuronidase reaction product export Desmethylastemizole, periplasmatic | Desmethylastemizole [cytosol] => Desmethylastemizole [periplasm] | several | - | - | -
DES_ASTZLtex: Desmethylastemizole diffusion extracellular to periplasm | Desmethylastemizole [extracellular space] <=> Desmethylastemizole [periplasm] | several | - | - | -
DFDCYTDtex: Gemcitabine diffusion extracellular to periplasm | Gemcitabine [extracellular space] <=> Gemcitabine [periplasm] | several | - | - | -
DFDCYTDDepp: Cytidine Deaminase (Gemcitabine), periplasmatic | Gemcitabine + H2O + H+ => 2,2-Difluorodeoxyuridine + Ammonium | periplasm | - | - | -
DFDURItex: 2,2-Difluorodeoxyuridine diffusion extracellular to periplasm | 2,2-Difluorodeoxyuridine [extracellular space] <=> 2,2-Difluorodeoxyuridine [periplasm] | several | - | - | -
DGSNtex: Deoxyguanosine diffusion extracellular to periplasm | Deoxyguanosine [extracellular space] <=> Deoxyguanosine [periplasm] | several | - | - | -
DGSNt2pp: deoxyguanosine transport in via proton symport, periplasmatic | Deoxyguanosine [periplasm] + H+ [periplasm] => Deoxyguanosine [cytosol] + H+ [cytosol] | several | - | - | -
DH5FURAtex: 5,6-Dihydro-5-fluorouracil diffusion extracellular to periplasm | 5,6-Dihydro-5-fluorouracil [extracellular space] <=> 5,6-Dihydro-5-fluorouracil [periplasm] | several | - | - | -
DH5FURAtpp: 5,6-Dihydro 5-Fluoro Uracil Transport via Faciliated Diffusion, periplasmatic | 5,6-Dihydro-5-fluorouracil [periplasm] <=> 5,6-Dihydro-5-fluorouracil [cytosol] | several | - | - | -
DHCINNMtex: 2,3-dihydroxicinnamic acid diffusion extracellular to periplasm | 2,3-dihydroxicinnamic acid [extracellular space] <=> 2,3-dihydroxicinnamic acid [periplasm] | several | - | - | -
DHCINNMt2rpp: 2,3-dihydroxicinnamic acid transport in via proton symport reversible, periplasmatic | 2,3-dihydroxicinnamic acid [periplasm] + H+ [periplasm] <=> 2,3-dihydroxicinnamic acid [cytosol] + H+ [cytosol] | several | - | - | -
DHPPPNtex: 3-(2,3-Dihydroxyphenyl)propanoate diffusion extracellular to periplasm | 3-(2,3-Dihydroxyphenyl)propanoate [extracellular space] <=> 3-(2,3-Dihydroxyphenyl)propanoate [periplasm] | several | - | - | -
DHPPPNt2rpp: 3-(2,3-Dihydroxyphenyl)propanoate transport in via proton symport reversible, periplasmatic | 3-(2,3-Dihydroxyphenyl)propanoate [periplasm] + H+ [periplasm] <=> 3-(2,3-Dihydroxyphenyl)propanoate [cytosol] + H+ [cytosol] | several | - | - | -
DIGOXIN_GLCtex: Digoxin 16-Glucuronide diffusion extracellular to periplasm | Digoxin 16-Glucuronide [extracellular space] <=> Digoxin 16-Glucuronide [periplasm] | several | - | - | -
DIGOXIN_GLCt2pp: Glucuronate transport in via proton symport Digoxin 16-Glucuronide, periplasmatic | Digoxin 16-Glucuronide [periplasm] + H+ [periplasm] => Digoxin 16-Glucuronide [cytosol] + H+ [cytosol] | several | - | - | -
DIGOXINtepp: beta-glucuronidase reaction product export Digoxin, periplasmatic | Digoxin [cytosol] => Digoxin [periplasm] | several | - | - | -
DIGOXINtex: Digoxin diffusion extracellular to periplasm | Digoxin [extracellular space] <=> Digoxin [periplasm] | several | - | - | -
DINtex: Deoxyinosine diffusion extracellular to periplasm | Deoxyinosine [extracellular space] <=> Deoxyinosine [periplasm] | several | - | - | -
DINSt2pp: deoxyinosine transport in via proton symport, periplasmatic | Deoxyinosine [periplasm] + H+ [periplasm] => Deoxyinosine [cytosol] + H+ [cytosol] | several | - | - | -
DLB_GLCtex: Deleobuvir Glucuronide diffusion extracellular to periplasm | Deleobuvir Glucuronide [extracellular space] <=> Deleobuvir Glucuronide [periplasm] | several | - | - | -
DLB_GLCt2pp: Glucuronate transport in via proton symport Deleobuvir Glucuronide, periplasmatic | Deleobuvir Glucuronide [periplasm] + H+ [periplasm] => Deleobuvir Glucuronide [cytosol] + H+ [cytosol] | several | - | - | -
DLBtepp: beta-glucuronidase reaction product export Deleobuvir, periplasmatic | Deleobuvir [cytosol] => Deleobuvir [periplasm] | several | - | - | -
DLBtex: Deleobuvir diffusion extracellular to periplasm | Deleobuvir [extracellular space] <=> Deleobuvir [periplasm] | several | - | - | -
DMAtex: Dimethylamine diffusion extracellular to periplasm | Dimethylamine [extracellular space] <=> Dimethylamine [periplasm] | several | - | - | -
DMAt2rpp: Dimethylamine transport via proton symport, reversible, periplasmatic | Dimethylamine [periplasm] + H+ [periplasm] <=> Dimethylamine [cytosol] + H+ [cytosol] | several | - | - | -
DMSOtex: Dimethyl sulfoxide diffusion extracellular to periplasm | Dimethyl sulfoxide [extracellular space] <=> Dimethyl sulfoxide [periplasm] | several | - | - | -
DMStex: Dimethyl sulfide diffusion extracellular to periplasm | Dimethyl sulfide [extracellular space] <=> Dimethyl sulfide [periplasm] | several | - | - | -
DNPZ_5DEStepp: beta-glucuronidase reaction product export 5-O-Desmethyl Donepezil, periplasmatic | 5-O-Desmethyl Donepezil [cytosol] => 5-O-Desmethyl Donepezil [periplasm] | several | - | - | -
DNPZ_5DEStex: 5-O-Desmethyl Donepezil diffusion extracellular to periplasm | 5-O-Desmethyl Donepezil [extracellular space] <=> 5-O-Desmethyl Donepezil [periplasm] | several | - | - | -
DNPZ_6DEStepp: beta-glucuronidase reaction product export 6-O-Desmethyldonepezil, periplasmatic | 6-O-Desmethyldonepezil [cytosol] => 6-O-Desmethyldonepezil [periplasm] | several | - | - | -
DNPZ_6DEStex: 6-O-Desmethyldonepezil diffusion extracellular to periplasm | 6-O-Desmethyldonepezil [extracellular space] <=> 6-O-Desmethyldonepezil [periplasm] | several | - | - | -
DNPZ_M11tex: Donepezil Metabolite M11 diffusion extracellular to periplasm | Donepezil Metabolite M11 [extracellular space] <=> Donepezil Metabolite M11 [periplasm] | several | - | - | -
DNPZ_M11t2pp: Glucuronate transport in via proton symport Donepezil Metabolite M11, periplasmatic | Donepezil Metabolite M11 [periplasm] + H+ [periplasm] => Donepezil Metabolite M11 [cytosol] + H+ [cytosol] | several | - | - | -
DNPZ_M12tex: Donepezil Metabolite M12 diffusion extracellular to periplasm | Donepezil Metabolite M12 [extracellular space] <=> Donepezil Metabolite M12 [periplasm] | several | - | - | -
DNPZ_M12t2pp: Glucuronate transport in via proton symport Donepezil Metabolite M12, periplasmatic | Donepezil Metabolite M12 [periplasm] + H+ [periplasm] => Donepezil Metabolite M12 [cytosol] + H+ [cytosol] | several | - | - | -
DNPZ_M13tex: Donepezil Metabolite M13 diffusion extracellular to periplasm | Donepezil Metabolite M13 [extracellular space] <=> Donepezil Metabolite M13 [periplasm] | several | - | - | -
DNPZ_M13t2pp: Glucuronate transport in via proton symport Donepezil Metabolite M13, periplasmatic | Donepezil Metabolite M13 [periplasm] + H+ [periplasm] => Donepezil Metabolite M13 [cytosol] + H+ [cytosol] | several | - | - | -
DNPZ_M14tex: Donepezil Metabolite M14 diffusion extracellular to periplasm | Donepezil Metabolite M14 [extracellular space] <=> Donepezil Metabolite M14 [periplasm] | several | - | - | -
DNPZ_M14t2pp: Glucuronate transport in via proton symport Donepezil Metabolite M14, periplasmatic | Donepezil Metabolite M14 [periplasm] + H+ [periplasm] => Donepezil Metabolite M14 [cytosol] + H+ [cytosol] | several | - | - | -
DNPZ_M9tepp: beta-glucuronidase reaction product export Donepezil Metabolite M9, periplasmatic | Donepezil Metabolite M9 [cytosol] => Donepezil Metabolite M9 [periplasm] | several | - | - | -
DNPZ_M9tex: Donepezil Metabolite M9 diffusion extracellular to periplasm | Donepezil Metabolite M9 [extracellular space] <=> Donepezil Metabolite M9 [periplasm] | several | - | - | -
DOH_ETR_GLCtex: Etravarine Dihydroxylated Glucuronide diffusion extracellular to periplasm | Etravarine Dihydroxylated Glucuronide [extracellular space] <=> Etravarine Dihydroxylated Glucuronide [periplasm] | several | - | - | -
DOH_ETR_GLCt2pp: Glucuronate transport in via proton symport Etravarine Dihydroxylated Glucuronide, periplasmatic | Etravarine Dihydroxylated Glucuronide [periplasm] + H+ [periplasm] => Etravarine Dihydroxylated Glucuronide [cytosol] + H+ [cytosol] | several | - | - | -
DOH_ETRtepp: beta-glucuronidase reaction product export Etravarine Dihydroxylated (M4  M5  M6), periplasmatic | Etravarine Dihydroxylated (M4, M5, M6) [cytosol] => Etravarine Dihydroxylated (M4, M5, M6) [periplasm] | several | - | - | -
DOH_ETRtex: Etravarine Dihydroxylated (M4, M5, M6) diffusion extracellular to periplasm | Etravarine Dihydroxylated (M4, M5, M6) [extracellular space] <=> Etravarine Dihydroxylated (M4, M5, M6) [periplasm] | several | - | - | -
DOH_VCZ_GLCtex: Dihydroxyvoriconazole Glucuronide diffusion extracellular to periplasm | Dihydroxyvoriconazole Glucuronide [extracellular space] <=> Dihydroxyvoriconazole Glucuronide [periplasm] | several | - | - | -
DOH_VCZ_GLCt2pp: Glucuronate transport in via proton symport Dihydroxyvoriconazole Glucuronide, periplasmatic | Dihydroxyvoriconazole Glucuronide [periplasm] + H+ [periplasm] => Dihydroxyvoriconazole Glucuronide [cytosol] + H+ [cytosol] | several | - | - | -
DOH_VCZtepp: beta-glucuronidase reaction product export Dihydroxyvoriconazole, periplasmatic | Dihydroxyvoriconazole [cytosol] => Dihydroxyvoriconazole [periplasm] | several | - | - | -
DOH_VCZtex: Dihydroxyvoriconazole diffusion extracellular to periplasm | Dihydroxyvoriconazole [extracellular space] <=> Dihydroxyvoriconazole [periplasm] | several | - | - | -
DRIBtex: 2-deoxy-D-ribose diffusion extracellular to periplasm | 2-deoxy-D-ribose [extracellular space] <=> 2-deoxy-D-ribose [periplasm] | several | - | - | -
DRIBabcpp: Deoxyribose transport via ABC system, periplasmatic | ATP [cytosol] + 2-deoxy-D-ribose [periplasm] + H2O [cytosol] => ADP [cytosol] + 2-deoxy-D-ribose [cytosol] + H+ [cytosol] + phosphate [cytosol] | several | - | - | -
DURItex: Deoxyuridine diffusion extracellular to periplasm | Deoxyuridine [extracellular space] <=> Deoxyuridine [periplasm] | several | - | - | -
DURIt2pp: deoxyuridine transport in via proton symport, periplasmatic | Deoxyuridine [periplasm] + H+ [periplasm] => Deoxyuridine [cytosol] + H+ [cytosol] | several | - | - | -
DXO_GLCtex: Dextrorphan O-Glucuronide diffusion extracellular to periplasm | Dextrorphan O-Glucuronide [extracellular space] <=> Dextrorphan O-Glucuronide [periplasm] | several | - | - | -
DXO_GLCt2pp: Glucuronate transport in via proton symport Dextrorphan O-Glucuronide, periplasmatic | Dextrorphan O-Glucuronide [periplasm] + H+ [periplasm] => Dextrorphan O-Glucuronide [cytosol] + H+ [cytosol] | several | - | - | -
DXOtepp: beta-glucuronidase reaction product export Dextrorphan, periplasmatic | Dextrorphan [cytosol] => Dextrorphan [periplasm] | several | - | - | -
DXOtex: Dextrorphan diffusion extracellular to periplasm | Dextrorphan [extracellular space] <=> Dextrorphan [periplasm] | several | - | - | -
EFV_GLCtex: Efavirenz Glucuronide diffusion extracellular to periplasm | Efavirenz Glucuronide [extracellular space] <=> Efavirenz Glucuronide [periplasm] | several | - | - | -
EFV_GLCt2pp: Glucuronate transport in via proton symport Efavirenz Glucuronide, periplasmatic | Efavirenz Glucuronide [periplasm] + H+ [periplasm] => Efavirenz Glucuronide [cytosol] + H+ [cytosol] | several | - | - | -
EFVtepp: beta-glucuronidase reaction product export Efavirenz, periplasmatic | Efavirenz [cytosol] => Efavirenz [periplasm] | several | - | - | -
EFVtex: Efavirenz diffusion extracellular to periplasm | Efavirenz [extracellular space] <=> Efavirenz [periplasm] | several | - | - | -
ELTR_GLCtex: Eltrombopag Glucuronide (M2) diffusion extracellular to periplasm | Eltrombopag Glucuronide (M2) [extracellular space] <=> Eltrombopag Glucuronide (M2) [periplasm] | several | - | - | -
ELTR_GLCt2pp: Glucuronate transport in via proton symport Eltrombopag Glucuronide (M2), periplasmatic | Eltrombopag Glucuronide (M2) [periplasm] + H+ [periplasm] => Eltrombopag Glucuronide (M2) [cytosol] + H+ [cytosol] | several | - | - | -
ELTR_M3tex: Eltrombopag M3 (Glucuronide Conjugate) diffusion extracellular to periplasm | Eltrombopag M3 (Glucuronide Conjugate) [extracellular space] <=> Eltrombopag M3 (Glucuronide Conjugate) [periplasm] | several | - | - | -
ELTR_M3t2pp: Glucuronate transport in via proton symport Eltrombopag M3 (Glucuronide Conjugate), periplasmatic | Eltrombopag M3 (Glucuronide Conjugate) [periplasm] + H+ [periplasm] => Eltrombopag M3 (Glucuronide Conjugate) [cytosol] + H+ [cytosol] | several | - | - | -
ELTR_M4tex: Eltrombopag M4 (Glucuronide Conjugate) diffusion extracellular to periplasm | Eltrombopag M4 (Glucuronide Conjugate) [extracellular space] <=> Eltrombopag M4 (Glucuronide Conjugate) [periplasm] | several | - | - | -
ELTR_M4t2pp: Glucuronate transport in via proton symport Eltrombopag M4 (Glucuronide Conjugate), periplasmatic | Eltrombopag M4 (Glucuronide Conjugate) [periplasm] + H+ [periplasm] => Eltrombopag M4 (Glucuronide Conjugate) [cytosol] + H+ [cytosol] | several | - | - | -
ELTRtepp: beta-glucuronidase reaction product export Eltrombopag, periplasmatic | Eltrombopag [cytosol] => Eltrombopag [periplasm] | several | - | - | -
ELTRtex: Eltrombopag diffusion extracellular to periplasm | Eltrombopag [extracellular space] <=> Eltrombopag [periplasm] | several | - | - | -
ESTRADIOLGLCtex: 17beta-estradiol 3-glucosiduronic acid diffusion extracellular to periplasm | 17beta-estradiol 3-glucosiduronic acid [extracellular space] <=> 17beta-estradiol 3-glucosiduronic acid [periplasm] | several | - | - | -
ESTRADIOLGLCt2ipp: Glucuronate transport in via proton symport estradiol-17-glucuronide, periplasmatic | 17beta-estradiol 3-glucosiduronic acid [periplasm] + H+ [periplasm] => 17beta-estradiol 3-glucosiduronic acid [cytosol] + H+ [cytosol] | several | - | - | -
ESTRADIOLtepp: beta-glucuronidase reaction product export estradiol, periplasmatic | Estradiol c [cytosol] => Estradiol c [periplasm] | several | - | - | -
ESTRADIOLtex: estradiol diffusion extracellular to periplasm | Estradiol c [extracellular space] <=> Estradiol c [periplasm] | several | - | - | -
ESTRIOLGLCtex: 16-Glucuronide-estriol diffusion extracellular to periplasm | 16-Glucuronide-estriol [extracellular space] <=> 16-Glucuronide-estriol [periplasm] | several | - | - | -
ESTRIOLGLCt2pp: Glucuronate transport in via proton symport estriol-16-glucuronide, periplasmatic | 16-Glucuronide-estriol [periplasm] + H+ [periplasm] => 16-Glucuronide-estriol [cytosol] + H+ [cytosol] | several | - | - | -
ESTRIOLtepp: beta-glucuronidase reaction product export estriol, periplasmatic | Estriol c [cytosol] => Estriol c [periplasm] | several | - | - | -
ESTRIOLtex: estriol diffusion extracellular to periplasm | Estriol c [extracellular space] <=> Estriol c [periplasm] | several | - | - | -
ESTRONEGLCtex: estrone 3-glucosiduronic acid diffusion extracellular to periplasm | estrone 3-glucosiduronic acid [extracellular space] <=> estrone 3-glucosiduronic acid [periplasm] | several | - | - | -
ESTRONEGLCt2pp: Glucuronate transport in via proton symport Estrone-3-glucuronide, periplasmatic | estrone 3-glucosiduronic acid [periplasm] + H+ [periplasm] => estrone 3-glucosiduronic acid [cytosol] + H+ [cytosol] | several | - | - | -
ESTRONEtex: estrone diffusion extracellular to periplasm | Estrone cytosol [extracellular space] <=> Estrone cytosol [periplasm] | several | - | - | -
ESTRONEtpp: beta-glucuronidase reaction product export estrone, periplasmatic | Estrone cytosol [cytosol] => Estrone cytosol [periplasm] | several | - | - | -
ETHAtex: etha[c] diffusion extracellular to periplasm | Ethanolamine [extracellular space] <=> Ethanolamine [periplasm] | several | - | - | -
ETHAt2pp: Ethanolamine transport in via proton symport, periplasmatic | Ethanolamine [periplasm] + H+ [periplasm] => Ethanolamine [cytosol] + H+ [cytosol] | several | - | - | -
ETHSO3tex: ethanesulfonate diffusion extracellular to periplasm | ethanesulfonate [extracellular space] <=> ethanesulfonate [periplasm] | several | - | - | -
ETHSO3abcpp: ethanesulfonate transport via ABC system, periplasmatic | ATP [cytosol] + ethanesulfonate [periplasm] + H2O [cytosol] => ADP [cytosol] + ethanesulfonate [cytosol] + H+ [cytosol] + phosphate [cytosol] | several | - | - | -
ETOHtex: ethanol diffusion extracellular to periplasm | Ethanol [extracellular space] <=> Ethanol [periplasm] | several | - | - | -
ETOHt2rpp: ethanol reversible transport via proton symport, periplasmatic | Ethanol [periplasm] + H+ [periplasm] <=> Ethanol [cytosol] + H+ [cytosol] | several | - | - | -
EZTMB_GLCtex: Ezetimibe Glucuronide diffusion extracellular to periplasm | Ezetimibe Glucuronide [extracellular space] <=> Ezetimibe Glucuronide [periplasm] | several | - | - | -
EZTMB_GLCt2pp: Glucuronate transport in via proton symport Ezetimibe Glucuronide, periplasmatic | Ezetimibe Glucuronide [periplasm] + H+ [periplasm] => Ezetimibe Glucuronide [cytosol] + H+ [cytosol] | several | - | - | -
EZTMBtepp: beta-glucuronidase reaction product export Ezetimibe, periplasmatic | Ezetimibe [cytosol] => Ezetimibe [periplasm] | several | - | - | -
EZTMBtex: Ezetimibe diffusion extracellular to periplasm | Ezetimibe [extracellular space] <=> Ezetimibe [periplasm] | several | - | - | -
FALDtex: formaldehyde diffusion extracellular to periplasm | formaldehyde [extracellular space] <=> formaldehyde [periplasm] | several | - | - | -
r1421pp: Free Diffusion, periplasmatic | formaldehyde [periplasm] <=> formaldehyde [cytosol] | several | - | - | -
FCSNtex: 5-Fluorocytosine diffusion extracellular to periplasm | 5-Fluorocytosine [extracellular space] <=> 5-Fluorocytosine [periplasm] | several | - | - | -
FCSNtpp: 5-fluorocytosine transport via Faciliated Diffusion, periplasmatic | 5-Fluorocytosine [periplasm] <=> 5-Fluorocytosine [cytosol] | several | - | - | -
FE2tex: Fe2+ diffusion extracellular to periplasm | Fe2+ [extracellular space] <=> Fe2+ [periplasm] | several | - | - | -
FE2abcpp: iron (II) transport via ABC system, periplasmatic | ATP [cytosol] + Fe2+ [periplasm] + H2O [cytosol] => ADP [cytosol] + Fe2+ [cytosol] + H+ [cytosol] + phosphate [cytosol] | several | - | - | -
FE3tex: Fe3+ diffusion extracellular to periplasm | Fe3+ [extracellular space] <=> Fe3+ [periplasm] | several | - | - | -
FE3abcpp: iron (III) transport via ABC system, periplasmatic | ATP [cytosol] + Fe3+ [periplasm] + H2O [cytosol] => ADP [cytosol] + Fe3+ [cytosol] + H+ [cytosol] + phosphate [cytosol] | several | 3.6.3.30 | - | -
FE3t4pp: iron III transport, periplasmatic | Fe3+ [periplasm] => Fe3+ [cytosol] | several | - | - | -
FECRMtex: Ferrichrome diffusion extracellular to periplasm | Ferrichrome [extracellular space] <=> Ferrichrome [periplasm] | several | - | - | -
FECRMabcpp: Ferrichrome transport via ABC module, periplasmatic | ATP [cytosol] + Ferrichrome [periplasm] + H2O [cytosol] => ADP [cytosol] + Ferrichrome [cytosol] + H+ [cytosol] + phosphate [cytosol] | several | 3.6.3.34 | - | -
FOLtepp: Folate secretion, periplasmatic | Folate [cytosol] => Folate [periplasm] | several | - | - | -
FOLtex: Folate diffusion extracellular to periplasm | Folate [extracellular space] <=> Folate [periplasm] | several | - | - | -
FORtex: Formate diffusion extracellular to periplasm | Formate [extracellular space] <=> Formate [periplasm] | several | - | - | -
FORtpp: formate transport via diffusion, periplasmatic | Formate [periplasm] <=> Formate [cytosol] | several | - | - | -
FRUURtex: D-Fructuronate diffusion extracellular to periplasm | D-Fructuronate [extracellular space] <=> D-Fructuronate [periplasm] | several | - | - | -
FRUURt2rpp: D-fructuronate transport via proton symport, reversible, periplasmatic | D-Fructuronate [periplasm] + H+ [periplasm] <=> D-Fructuronate [cytosol] + H+ [cytosol] | several | - | - | -
FRUtex: D-Fructose diffusion extracellular to periplasm | D-Fructose [extracellular space] <=> D-Fructose [periplasm] | several | - | - | -
FRUptspp: D-fructose transport via PEP:Pyr PTS, periplasmatic | D-Fructose [periplasm] + Phosphoenolpyruvate [cytosol] => D-Fructose 1-phosphate [cytosol] + Pyruvate [cytosol] | several | - | - | -
FUC1P_Ltex: L-Fucose 1-phosphate diffusion extracellular to periplasm | L-Fucose 1-phosphate [extracellular space] <=> L-Fucose 1-phosphate [periplasm] | several | - | - | -
F1PPtpp: Fucose 1-phosphate transport via phosphate antiport, periplasmatic | L-Fucose 1-phosphate [periplasm] + 2 phosphate [cytosol] <=> L-Fucose 1-phosphate [cytosol] + 2 phosphate [periplasm] | several | - | - | -
FUMtex: Fumarate diffusion extracellular to periplasm | Fumarate [extracellular space] <=> Fumarate [periplasm] | several | - | - | -
FUMt2_2pp: Fumarate transport via proton symport (2 H), periplasmatic | Fumarate [periplasm] + 2 H+ [periplasm] => Fumarate [cytosol] + 2 H+ [cytosol] | several | - | - | -
FUMtpp: Fumarate transport via diffusion, periplasmatic | Fumarate [cytosol] <=> Fumarate [periplasm] | several | - | - | -
FUMt2pp: fumarate irreversible transport via symport, periplasmatic | Fumarate [periplasm] + H+ [periplasm] => Fumarate [cytosol] + H+ [cytosol] | several | - | - | -
FVSGLUCtex: fluvstatin-glucuronide diffusion extracellular to periplasm | fluvstatin-glucuronide [extracellular space] <=> fluvstatin-glucuronide [periplasm] | several | - | - | -
FVSGLUCt2pp: Glucuronate transport in via proton symport fluvstatin-glucuronide, periplasmatic | fluvstatin-glucuronide [periplasm] + H+ [periplasm] => fluvstatin-glucuronide [cytosol] + H+ [cytosol] | several | - | - | -
FVSTETGLUtex: des-isopropyl-dihydro-fluvastatin-tetranor-glucuronide diffusion extracellular to periplasm | des-isopropyl-dihydro-fluvastatin-tetranor-glucuronide [extracellular space] <=> des-isopropyl-dihydro-fluvastatin-tetranor-glucuronide [periplasm] | several | - | - | -
FVSTETGLUt2pp: Glucuronate transport in via proton symport des-isopropyl-dihydro-fluvastatin-tetranor-glucuronide, periplasmatic | des-isopropyl-dihydro-fluvastatin-tetranor-glucuronide [periplasm] + H+ [periplasm] => des-isopropyl-dihydro-fluvastatin-tetranor-glucuronide [cytosol] + H+ [cytosol] | several | - | - | -
FVSTETtepp: beta-glucuronidase reaction product export des-isopropyl-dihydro-fluvastatin-tetranor, periplasmatic | des-isopropyl-dihydro-fluvastatin-tetranor [cytosol] => des-isopropyl-dihydro-fluvastatin-tetranor [periplasm] | several | - | - | -
FVSTETtex: des-isopropyl-dihydro-fluvastatin-tetranor diffusion extracellular to periplasm | des-isopropyl-dihydro-fluvastatin-tetranor [extracellular space] <=> des-isopropyl-dihydro-fluvastatin-tetranor [periplasm] | several | - | - | -
FVStepp: beta-glucuronidase reaction product export fluvastatin, periplasmatic | fluvastatin [cytosol] => fluvastatin [periplasm] | several | - | - | -
FVStex: fluvastatin diffusion extracellular to periplasm | fluvastatin [extracellular space] <=> fluvastatin [periplasm] | several | - | - | -
G6Ptex: D-Glucose 6-phosphate diffusion extracellular to periplasm | D-Glucose 6-phosphate [extracellular space] <=> D-Glucose 6-phosphate [periplasm] | several | - | - | -
G6Pt6_2pp: Glucose-6-phosphate transport via phosphate antiport, periplasmatic | D-Glucose 6-phosphate [periplasm] + 2 phosphate [cytosol] => D-Glucose 6-phosphate [cytosol] + 2 phosphate [periplasm] | several | - | - | -
GALCTN_Dtex: D-Galactonate diffusion extracellular to periplasm | D-Galactonate [extracellular space] <=> D-Galactonate [periplasm] | several | - | - | -
GALCTNt2rpp: D-galactonate transport via proton symport, reversible, periplasmatic | D-Galactonate [periplasm] + H+ [periplasm] <=> D-Galactonate [cytosol] + H+ [cytosol] | several | - | - | -
GALCT_Dtex: D-Galactarate diffusion extracellular to periplasm | D-Galactarate [extracellular space] <=> D-Galactarate [periplasm] | several | - | - | -
GALACtpp: galactarate transport in via proton symport, periplasmatic | D-Galactarate [periplasm] + H+ [periplasm] <=> D-Galactarate [cytosol] + H+ [cytosol] | several | - | - | -
GALTtex: galactitol diffusion extracellular to periplasm | galactitol [extracellular space] <=> galactitol [periplasm] | several | - | - | -
GALTptspp: Galactitol transport via PEP:Pyr PTS, periplasmatic | galactitol [periplasm] + Phosphoenolpyruvate [cytosol] => Galactitol 1-phosphate [cytosol] + Pyruvate [cytosol] | several | - | - | -
GALURt2rpp: galacturonate transport in via proton symport, periplasmatic | D-Galacturonate [cytosol] + H+ [cytosol] <=> D-Galacturonate [periplasm] + H+ [periplasm] | several | - | - | -
GALURtex: D-Galacturonate diffusion extracellular to periplasm | D-Galacturonate [extracellular space] <=> D-Galacturonate [periplasm] | several | - | - | -
GALtex: D-Galactose diffusion extracellular to periplasm | D-Galactose [extracellular space] <=> D-Galactose [periplasm] | several | - | - | -
GALabcpp: D-galactose transport via ABC system, periplasmatic | ATP [cytosol] + D-Galactose [periplasm] + H2O [cytosol] => ADP [cytosol] + D-Galactose [cytosol] + H+ [cytosol] + phosphate [cytosol] | several | 3.6.3.17 | - | -
GALt1rpp: Galactose Transport (Uniport), periplasmatic | D-Galactose [periplasm] <=> D-Galactose [cytosol] | several | - | - | -
GALt2_2ipp: D-Galactose Transport via Proton Symport, periplasmatic | D-Galactose [periplasm] + 2 H+ [periplasm] => D-Galactose [cytosol] + 2 H+ [cytosol] | several | - | - | -
GAMtex: D-Glucosamine diffusion extracellular to periplasm | D-Glucosamine [extracellular space] <=> D-Glucosamine [periplasm] | several | - | - | -
GAMptspp: D-glucosamine transport via PEP:Pyr PTS, periplasmatic | D-Glucosamine [periplasm] + Phosphoenolpyruvate [cytosol] => D-Glucosamine 6-phosphate [cytosol] + Pyruvate [cytosol] | several | - | - | -
GBBTNtpp: gamma-butyrobetaine transport, periplasmatic | gamma-butyrobetaine [cytosol] => gamma-butyrobetaine [periplasm] | several | - | - | -
GLC3MEACPtex: glucuronide-conjugate of 3-methoxy-acetaminophen diffusion extracellular to periplasm | glucuronide-conjugate of 3-methoxy-acetaminophen [extracellular space] <=> glucuronide-conjugate of 3-methoxy-acetaminophen [periplasm] | several | - | - | -
GLC3MEACPt2pp: Glucuronate transport in via proton symport glucuronide-conjugate of 3-methoxy-acetaminophen, periplasmatic | glucuronide-conjugate of 3-methoxy-acetaminophen [periplasm] + H+ [periplasm] => glucuronide-conjugate of 3-methoxy-acetaminophen [cytosol] + H+ [cytosol] | several | - | - | -
GLCNtex: D-gluconate diffusion extracellular to periplasm | D-gluconate [extracellular space] <=> D-gluconate [periplasm] | several | - | - | -
GLCNt2rpp: D-gluconate transport via proton symport, reversible, periplasmatic | D-gluconate [periplasm] + H+ [periplasm] <=> D-gluconate [cytosol] + H+ [cytosol] | several | - | - | -
GLCRtex: D-glucarate(2-) diffusion extracellular to periplasm | D-glucarate(2-) [extracellular space] <=> D-glucarate(2-) [periplasm] | several | - | - | -
GLCRt2pp: glucarate transport in via proton symport, periplasmatic | D-glucarate(2-) [periplasm] + H+ [periplasm] <=> D-glucarate(2-) [cytosol] + H+ [cytosol] | several | - | - | -
GLCURtex: D-glucuronate diffusion extracellular to periplasm | D-glucuronate [extracellular space] <=> D-glucuronate [periplasm] | several | - | - | -
GLCURt2rpp: glucuronate transport in via proton symport, periplasmatic | D-glucuronate [periplasm] + H+ [periplasm] <=> D-glucuronate [cytosol] + H+ [cytosol] | several | - | - | -
GLC_Dtex: D-glucose diffusion extracellular to periplasm | D-glucose [extracellular space] <=> D-glucose [periplasm] | several | - | - | -
GLCabcpp: D-glucose transport via ABC system, periplasmatic | ATP [cytosol] + D-glucose [periplasm] + H2O [cytosol] => ADP [cytosol] + D-glucose [cytosol] + H+ [cytosol] + phosphate [cytosol] | several | 3.6.3.17 | - | -
GLCptspp: D-glucose transport via PEP:Pyr PTS, periplasmatic | D-glucose [periplasm] + Phosphoenolpyruvate [cytosol] => D-Glucose 6-phosphate [cytosol] + Pyruvate [cytosol] | several | - | - | -
GLN_Ltex: L-glutamine diffusion extracellular to periplasm | L-glutamine [extracellular space] <=> L-glutamine [periplasm] | several | - | - | -
GLNabcpp: L-glutamine transport via ABC system, periplasmatic | ATP [cytosol] + L-glutamine [periplasm] + H2O [cytosol] => ADP [cytosol] + L-glutamine [cytosol] + H+ [cytosol] + phosphate [cytosol] | several | 3.6.3.21 | - | -
GLNt2rpp: L-glutamine reversible transport via proton symport, periplasmatic | L-glutamine [periplasm] + H+ [periplasm] <=> L-glutamine [cytosol] + H+ [cytosol] | several | - | - | -
GLTMN_GLCtex: Galantamine Glucuronide diffusion extracellular to periplasm | Galantamine Glucuronide [extracellular space] <=> Galantamine Glucuronide [periplasm] | several | - | - | -
GLTMN_GLCt2pp: Glucuronate transport in via proton symport Galantamine Glucuronide, periplasmatic | Galantamine Glucuronide [periplasm] + H+ [periplasm] => Galantamine Glucuronide [cytosol] + H+ [cytosol] | several | - | - | -
GLTMNtepp: beta-glucuronidase reaction product export Galantamine, periplasmatic | Galantamine [cytosol] => Galantamine [periplasm] | several | - | - | -
GLTMNtex: Galantamine diffusion extracellular to periplasm | Galantamine [extracellular space] <=> Galantamine [periplasm] | several | - | - | -
GLU_Ltex: L-glutamate diffusion extracellular to periplasm | L-glutamate [extracellular space] <=> L-glutamate [periplasm] | several | - | - | -
GLUabcpp: L-glutamate transport via ABC system, periplasmatic | ATP [cytosol] + L-glutamate [periplasm] + H2O [cytosol] => ADP [cytosol] + L-glutamate [cytosol] + H+ [cytosol] + phosphate [cytosol] | several | 3.6.3.21 | - | -
GLUt2pp: L-glutamate transport in via proton symport, periplasmatic | L-glutamate [periplasm] + H+ [periplasm] => L-glutamate [cytosol] + H+ [cytosol] | several | - | - | -